A KEGG organism pathway
Organism: Salmonella enterica subsp. enterica serovar Paratyphi A AKU12601 (Prokaryotes > Bacteria > Enterobacteria > Salmonella)
Derived from the reference map by orthology, which does not show that the pathway is active here.

## Reactions
L-Tyrosine => L-Tyrosyl-tRNA(Tyr). ATP + L-Tyrosine + tRNA(Tyr) <=> AMP + Diphosphate + L-Tyrosyl-tRNA(Tyr) (R02918, EC 6.1.1.1). Catalysed by tyrosyl-tRNA synthetase: SSPA1304.
L-Alanine => L-Alanyl-tRNA. ATP + L-Alanine + tRNA(Ala) <=> AMP + Diphosphate + L-Alanyl-tRNA (R03038, EC 6.1.1.7). Catalysed by alanyl-tRNA synthetase: SSPA2499.
L-Arginine => L-Arginyl-tRNA(Arg). ATP + L-Arginine + tRNA(Arg) <=> AMP + Diphosphate + L-Arginyl-tRNA(Arg) (R03646, EC 6.1.1.19). Catalysed by arginyl-tRNA synthetase: SSPA0894.
L-Asparagine => L-Asparaginyl-tRNA(Asn). ATP + L-Asparagine + tRNA(Asn) <=> AMP + Diphosphate + L-Asparaginyl-tRNA(Asn) (R03648, EC 6.1.1.22). Catalysed by asparaginyl-tRNA synthetase: SSPA1671.
L-Cysteine => L-Cysteinyl-tRNA(Cys). ATP + L-Cysteine + tRNA(Cys) <=> AMP + Diphosphate + L-Cysteinyl-tRNA(Cys) (R03650, EC 6.1.1.16). Catalysed by cysteinyl-tRNA synthetase: SSPA2032.
L-Glutamine => Glutaminyl-tRNA. ATP + L-Glutamine + tRNA(Gln) <=> AMP + Diphosphate + Glutaminyl-tRNA (R03652, EC 6.1.1.18). Catalysed by glutaminyl-tRNA synthetase: SSPA1916.
Glycine => Glycyl-tRNA(Gly). ATP + Glycine + tRNA(Gly) <=> AMP + Diphosphate + Glycyl-tRNA(Gly) (R03654, EC 6.1.1.14). Catalysed by glycyl-tRNA synthetase alpha chain: SSPA3274; glycyl-tRNA synthetase beta chain: SSPA3273.
L-Histidine => L-Histidyl-tRNA(His). ATP + L-Histidine + tRNA(His) <=> AMP + Diphosphate + L-Histidyl-tRNA(His) (R03655, EC 6.1.1.21). Catalysed by histidyl-tRNA synthetase: SSPA0325.
L-Isoleucine => L-Isoleucyl-tRNA(Ile). ATP + L-Isoleucine + tRNA(Ile) <=> AMP + Diphosphate + L-Isoleucyl-tRNA(Ile) (R03656, EC 6.1.1.5). Catalysed by isoleucyl-tRNA synthetase: SSPA0043.
L-Leucine => L-Leucyl-tRNA. ATP + L-Leucine + tRNA(Leu) <=> AMP + Diphosphate + L-Leucyl-tRNA (R03657, EC 6.1.1.4). Catalysed by leucyl-tRNA synthetase: SSPA1938.
L-Lysine => L-Lysyl-tRNA. ATP + L-Lysine + tRNA(Lys) <=> AMP + Diphosphate + L-Lysyl-tRNA (R03658, EC 6.1.1.6). Catalysed by lysyl-tRNA synthetase, class II: SSPA2709.
L-Methionine => L-Methionyl-tRNA. ATP + L-Methionine + tRNA(Met) <=> AMP + Diphosphate + L-Methionyl-tRNA (R03659, EC 6.1.1.10). Catalysed by methionyl-tRNA synthetase: SSPA0656.
L-Methionyl-tRNA + 10-Formyltetrahydrofolate <=> Tetrahydrofolate + N-Formylmethionyl-tRNA (R03940, EC 2.1.2.9). Catalysed by methionyl-tRNA formyltransferase: SSPA3053.
L-Phenylalanine => L-Phenylalanyl-tRNA(Phe). ATP + L-Phenylalanine + tRNA(Phe) <=> AMP + Diphosphate + L-Phenylalanyl-tRNA(Phe) (R03660, EC 6.1.1.20). Catalysed by phenylalanyl-tRNA synthetase alpha chain: SSPA1398; phenylalanyl-tRNA synthetase beta chain: SSPA1397.
L-Proline => L-Prolyl-tRNA(Pro). ATP + L-Proline + tRNA(Pro) <=> AMP + Diphosphate + L-Prolyl-tRNA(Pro) (R03661, EC 6.1.1.15). Catalysed by prolyl-tRNA synthetase: SSPA0241.
L-Serine => L-Seryl-tRNA(Ser). ATP + L-Serine + tRNA(Ser) <=> AMP + Diphosphate + L-Seryl-tRNA(Ser) (R03662, EC 6.1.1.11). Catalysed by seryl-tRNA synthetase: SSPA1707.
L-Threonine => L-Threonyl-tRNA(Thr). ATP + L-Threonine + tRNA(Thr) <=> AMP + Diphosphate + L-Threonyl-tRNA(Thr) (R03663, EC 6.1.1.3). Catalysed by threonyl-tRNA synthetase: SSPA1402.
L-Tryptophan => L-Tryptophanyl-tRNA(Trp). ATP + L-Tryptophan + tRNA(Trp) <=> AMP + Diphosphate + L-Tryptophanyl-tRNA(Trp) (R03664, EC 6.1.1.2). Catalysed by tryptophanyl-tRNA synthetase: SSPA3122, SSPA4018.
L-Valine => L-Valyl-tRNA(Val). ATP + L-Valine + tRNA(Val) <=> AMP + Diphosphate + L-Valyl-tRNA(Val) (R03665, EC 6.1.1.9). Catalysed by valyl-tRNA synthetase: SSPA3973.
L-Aspartate => L-Aspartyl-tRNA(Asp). tRNA(Asp) + L-Aspartate + ATP <=> L-Aspartyl-tRNA(Asp) + Diphosphate + AMP (R05577, EC 6.1.1.12). Catalysed by aspartyl-tRNA synthetase: SSPA0902.
L-Glutamate => L-Glutamyl-tRNA(Glu). tRNA(Glu) + L-Glutamate + ATP <=> L-Glutamyl-tRNA(Glu) + Diphosphate + AMP (R05578, EC 6.1.1.17). Catalysed by glutamyl-tRNA synthetase: SSPA0415.
L-Serine => L-Seryl-tRNA(Sec). ATP + L-Serine + tRNA(Sec) <=> AMP + Diphosphate + L-Seryl-tRNA(Sec) (R08218, EC 6.1.1.11). Catalysed by seryl-tRNA synthetase: SSPA1707.
L-Seryl-tRNA(Sec) => L-Selenocysteinyl-tRNA(Sec). L-Seryl-tRNA(Sec) + Selenophosphoric acid <=> L-Selenocysteinyl-tRNA(Sec) + Orthophosphate (R08219, EC 2.9.1.1). Catalysed by L-seryl-tRNA(Ser) seleniumtransferase: SSPA3300, SSPA3944.

## Other genes on the map
alaV (tRNA-Ala-1): tRNA-Ala [K14218]
alaX (tRNA-Ala-2): tRNA-Ala [K14218]
alaT (tRNA-Ala-3): tRNA-Ala [K14218]
alaU (tRNA-Ala-4): tRNA-Ala [K14218]
tRNA-Arg-1: tRNA-Arg [K14219]
tRNA-Arg-2: tRNA-Arg [K14219]
tRNA-Arg-3: tRNA-Arg [K14219]
tRNA-Arg-4: tRNA-Arg [K14219]
tRNA-Arg-5: tRNA-Arg [K14219]
tRNA-Arg-6: tRNA-Arg [K14219]
argX (tRNA-Arg-7): tRNA-Arg [K14219]
tRNA-Asn-1: tRNA-Asn [K14220]
tRNA-Asn-2: tRNA-Asn [K14220]
tRNA-Asn-3: tRNA-Asn [K14220]
asnT (tRNA-Asn-4): tRNA-Asn [K14220]
tRNA-Asp-1: tRNA-Asp [K14221]
tRNA-Asp-2: tRNA-Asp [K14221]
aspT (tRNA-Asp-3): tRNA-Asp [K14221]
glnW (tRNA-Gln-1): tRNA-Gln [K14223]
glnW (tRNA-Gln-2): tRNA-Gln [K14223]
glnX (tRNA-Gln-3): tRNA-Gln [K14223]
glnX (tRNA-Gln-4): tRNA-Gln [K14223]
tRNA-Glu-1: tRNA-Glu [K14224]
tRNA-Glu-2: tRNA-Glu [K14224]
tRNA-Glu-3: tRNA-Glu [K14224]
tRNA-Glu-4: tRNA-Glu [K14224]
glyU (tRNA-Gly-1): tRNA-Gly [K14225]
glyT (tRNA-Gly-2): tRNA-Gly [K14225]
tRNA-Gly-3: tRNA-Gly [K14225]
glyW (tRNA-Gly-4): tRNA-Gly [K14225]
hisR (tRNA-His): tRNA-His [K14226]
ileV (tRNA-Ile-1): tRNA-Ile [K14227]
ileT (tRNA-Ile-2): tRNA-Ile [K14227]
ileU (tRNA-Ile-3): tRNA-Ile [K14227]
leuW (tRNA-Leu-1): tRNA-Leu [K14228]
leuU (tRNA-Leu-2): tRNA-Leu [K14228]
leuT (tRNA-Leu-3): tRNA-Leu [K14228]
leuX (tRNA-Leu-4): tRNA-Leu [K14228]
leuT (tRNA-Leu-5): tRNA-Leu [K14228]
leuT (tRNA-Leu-6): tRNA-Leu [K14228]
leuT (tRNA-Leu-7): tRNA-Leu [K14228]
lysV (tRNA-Lys-1): tRNA-Lys [K14229]
tRNA-Lys-2: tRNA-Lys [K14229]
tRNA-Lys-3: tRNA-Lys [K14229]
tRNA-Lys-4: tRNA-Lys [K14229]
tRNA-Lys-5: tRNA-Lys [K14229]
metU (tRNA-Met-1): tRNA-Met [K14230]
metU (tRNA-Met-2): tRNA-Met [K14230]
metZ (tRNA-Met-3): tRNA-Met [K14230]
metZ (tRNA-Met-4): tRNA-Met [K14230]
ileX (tRNA-Met-5): tRNA-Met [K14230]
tRNA-Met-6: tRNA-Met [K14230]
pheV (tRNA-Phe-1): tRNA-Phe [K14231]
tRNA-Phe-2: tRNA-Phe [K14231]
proK (tRNA-Pro-1): tRNA-Pro [K14232]
proM (tRNA-Pro-2): tRNA-Pro [K14232]
serU (tRNA-Ser-1): tRNA-Ser [K14233]
serX (tRNA-Ser-2): tRNA-Ser [K14233]
serT (tRNA-Ser-3): tRNA-Ser [K14233]
tRNA-Ser-4: tRNA-Ser [K14233]
tRNA-Ser-5: tRNA-Ser [K14233]
tRNA-Thr-1: tRNA-Thr [K14234]
tRNA-Thr-2: tRNA-Thr [K14234]
thrU (tRNA-Thr-3): tRNA-Thr [K14234]
thrT (tRNA-Thr-4): tRNA-Thr [K14234]
trpT (tRNA-Trp): tRNA-Trp [K14235]
tyrT (tRNA-Tyr-1): tRNA-Tyr [K14236]
tyrT (tRNA-Tyr-2): tRNA-Tyr [K14236]
tyrU (tRNA-Tyr-3): tRNA-Tyr [K14236]
valY (tRNA-Val-1): tRNA-Val [K14237]
valX (tRNA-Val-2): tRNA-Val [K14237]
valU (tRNA-Val-3): tRNA-Val [K14237]
tRNA-Val-4: tRNA-Val [K14237]
tRNA-Val-5: tRNA-Val [K14237]
tRNA-Val-6: tRNA-Val [K14237]
selC (tRNA-Sec): tRNA-Sec [K14238]

Name of this pathway: Aminoacyl-tRNA biosynthesis - Salmonella enterica subsp. enterica serovar Paratyphi A AKU12601
KEGG pathway sek00970
Class: Genetic Information Processing > Translation
